Pathway: Fatty acid metabolism - Lentisphaerota bacterium zth2
KEGG pathway lbv01212
Organism: Lentisphaerota bacterium zth2 (Prokaryotes > Bacteria > Lentisphaerota > unclassified Lentisphaerota)
Projected from a reference pathway through KEGG orthologs, so not all of it need apply to this organism.
Only part of this genome's gene assignments is listed here.
Class: Pathway map

## Reactions
* Acetyl-[acyl-carrier protein] + Malonyl-[acyl-carrier protein] => Acetoacetyl-[acp]. Acetyl-[acyl-carrier protein] + Malonyl-[acyl-carrier protein] <=> Acetoacetyl-[acp] + CO2 + Acyl-carrier protein (R04355, EC 2.3.1.179). Catalysed by 3-oxoacyl-[acyl-carrier-protein] synthase II: fabF (JYG24_08210).
* Butyryl-[acp] + Malonyl-[acyl-carrier protein] => 3-Oxohexanoyl-[acp]. Butyryl-[acp] + Malonyl-[acyl-carrier protein] <=> 3-Oxohexanoyl-[acp] + CO2 + Acyl-carrier protein (R04952, EC 2.3.1.179). Catalysed by 3-oxoacyl-[acyl-carrier-protein] synthase II: fabF.
* Hexanoyl-[acp] + Malonyl-[acyl-carrier protein] => 3-Oxooctanoyl-[acp]. Hexanoyl-[acp] + Malonyl-[acyl-carrier protein] <=> 3-Oxooctanoyl-[acp] + CO2 + Acyl-carrier protein (R04957, EC 2.3.1.179). Catalysed by 3-oxoacyl-[acyl-carrier-protein] synthase II: fabF.
* Octanoyl-[acp] + Malonyl-[acyl-carrier protein] => 3-Oxodecanoyl-[acp]. Octanoyl-[acp] + Malonyl-[acyl-carrier protein] <=> 3-Oxodecanoyl-[acp] + CO2 + Acyl-carrier protein (R04960, EC 2.3.1.179). Catalysed by 3-oxoacyl-[acyl-carrier-protein] synthase II: fabF.
* Decanoyl-[acp] + Malonyl-[acyl-carrier protein] => 3-Oxododecanoyl-[acp]. Decanoyl-[acp] + Malonyl-[acyl-carrier protein] <=> 3-Oxododecanoyl-[acp] + CO2 + Acyl-carrier protein (R04963, EC 2.3.1.179). Catalysed by 3-oxoacyl-[acyl-carrier-protein] synthase II: fabF.
* Dodecanoyl-[acyl-carrier protein] + Malonyl-[acyl-carrier protein] => 3-Oxotetradecanoyl-[acp]. Dodecanoyl-[acyl-carrier protein] + Malonyl-[acyl-carrier protein] <=> 3-Oxotetradecanoyl-[acp] + CO2 + Acyl-carrier protein (R04726, EC 2.3.1.179). Catalysed by 3-oxoacyl-[acyl-carrier-protein] synthase II: fabF.
* Tetradecanoyl-[acp] + Malonyl-[acyl-carrier protein] => 3-Oxohexadecanoyl-[acp]. Tetradecanoyl-[acp] + Malonyl-[acyl-carrier protein] <=> 3-Oxohexadecanoyl-[acp] + CO2 + Acyl-carrier protein (R04968, EC 2.3.1.179). Catalysed by 3-oxoacyl-[acyl-carrier-protein] synthase II: fabF.
* Acetyl-CoA => Malonyl-CoA. ATP + Acetyl-CoA + HCO3- <=> ADP + Orthophosphate + Malonyl-CoA (R00742, EC 6.4.1.2). Catalysed by acetyl-CoA carboxylase, biotin carboxylase subunit: accC (JYG24_01010); acetyl-CoA carboxylase biotin carboxyl carrier protein: accB (JYG24_01005).
* Hexadecanoyl-[acp] => 3-Oxostearoyl-[acp]. Hexadecanoyl-[acp] + Malonyl-[acyl-carrier protein] <=> 3-Oxostearoyl-[acp] + Acyl-carrier protein + CO2 (R07762, EC 2.3.1.179). Catalysed by 3-oxoacyl-[acyl-carrier-protein] synthase II: fabF.
